One subsystem of Mada85 (Talon-Jost/SynCom), a genome-scale metabolic model of an organism or community that the file does not name: 3 reactions and 6 genes.

1. 3-oxoadipate:NAD+ oxidoreductase, EC 1.3.1.32
   H+ + NADH + Maleylacetate → NAD + 3-Oxoadipate  (cytosol)
   Genes: gnl_DSMZ_unitig_0_quiver_consensus_1029175_1030635 or gnl_DSMZ_unitig_0_quiver_consensus_1041506_1042924 or gnl_DSMZ_unitig_0_quiver_consensus_1611197_1609722 or gnl_DSMZ_unitig_0_quiver_consensus_2522823_2521333 or gnl_DSMZ_unitig_0_quiver_consensus_2972428_2973930 or gnl_DSMZ_unitig_0_quiver_consensus_3159363_3157924

2. 3-oxoadipate:NADP+ oxidoreductase, EC 1.3.1.32
   H+ + NADPH + Maleylacetate → NADP + 3-Oxoadipate  (cytosol)
   Genes: gnl_DSMZ_unitig_0_quiver_consensus_1029175_1030635 or gnl_DSMZ_unitig_0_quiver_consensus_1041506_1042924 or gnl_DSMZ_unitig_0_quiver_consensus_1611197_1609722 or gnl_DSMZ_unitig_0_quiver_consensus_2522823_2521333 or gnl_DSMZ_unitig_0_quiver_consensus_2972428_2973930 or gnl_DSMZ_unitig_0_quiver_consensus_3159363_3157924

3. maleylacetate reductase, EC 1.3.1.32
   H+ + NADH + 5-Methylmaleylacetate → NAD + 2-Methyl-3-oxoadipate  (cytosol)
   Genes: gnl_DSMZ_unitig_0_quiver_consensus_1029175_1030635 or gnl_DSMZ_unitig_0_quiver_consensus_1041506_1042924 or gnl_DSMZ_unitig_0_quiver_consensus_1611197_1609722 or gnl_DSMZ_unitig_0_quiver_consensus_2522823_2521333 or gnl_DSMZ_unitig_0_quiver_consensus_2972428_2973930 or gnl_DSMZ_unitig_0_quiver_consensus_3159363_3157924

Genes: gnl_DSMZ_unitig_0_quiver_consensus_1029175_1030635, gnl_DSMZ_unitig_0_quiver_consensus_1041506_1042924, gnl_DSMZ_unitig_0_quiver_consensus_1611197_1609722, gnl_DSMZ_unitig_0_quiver_consensus_2522823_2521333, gnl_DSMZ_unitig_0_quiver_consensus_2972428_2973930, gnl_DSMZ_unitig_0_quiver_consensus_3159363_3157924

Subsystem: 1,4-dichlorobenzene degradation